One subsystem of Path2Models BMID000000141811, a genome-scale metabolic model of Bacillus coagulans 36D1: 21 reactions and 31 genes.
The model assigns no subsystems; reactions are grouped by the KEGG pathway of their KEGG reaction, so a group may be only a fragment of its pathway. Arrows are two-way because the pipeline did not curate directions.

1. protoheme IX farnesyltransferase, EC 2.5.1.-
   H2O + heme b + Farnesyl diphosphate <=> diphosphate(3-) + ferroheme o  (intracellular)
   Genes: Bcoa_0203 or MetaCyc_GH5A_203_MONOMER

2. R07412
   ferroheme o <=> heme a  (intracellular)
   Genes: Bcoa_0204

3. L-glutamate:tRNA(Glu) ligase (AMP-forming), EC 6.1.1.17, 6.1.1.24
   ATP + L-glutamate + tRNA(Glu) <=> diphosphate(3-) + AMP + L-glutamyl-tRNA(Glu)  (intracellular)
   Genes: Bcoa_1188 or MetaCyc_GH5A_1181_MONOMER

4. L-glutamate-semialdehyde: NADP+ oxidoreductase(L-glutamyl-tRNA(Glu)-forming), EC 1.2.1.70
   H(+) + NADPH + L-glutamyl-tRNA(Glu) <=> (S)-4-amino-5-oxopentanoic acid zwitterion + NADP(+) + tRNA(Glu)  (intracellular)
   Genes: Bcoa_2613 or MetaCyc_GH5A_2579_MONOMER

5. (S)-4-Amino-5-oxopentanoate 4,5-aminomutase, EC 5.4.3.8
   5-aminolevulinate <=> (S)-4-amino-5-oxopentanoic acid zwitterion  (intracellular)
   Genes: Bcoa_2128 or Bcoa_2618 or MetaCyc_GH5A_2099_MONOMER or MetaCyc_GH5A_2584_MONOMER

6. protoheme ferro-lyase (protoporphyrin-forming), EC 4.99.1.1
   2 H(+) + heme b <=> Fe(2+) + Protoporphyrin  (intracellular)
   Genes: Bcoa_0403 or MetaCyc_GH5A_402_MONOMER

7. S-Adenosyl-L-methionine:uroporphyrin-III C-methyltransferase, EC 4.99.1.4
   H(+) + 2 H(+) + siroheme <=> Fe(2+) + sirohydrochlorin  (intracellular)
   Genes: Bcoa_0995 or MetaCyc_GH5A_991_MONOMER

8. S-Adenosyl-L-methionine:uroporphyrin-III C-methyltransferase, EC 1.3.1.76, 2.1.1.107
   H(+) + NADH(2-) + sirohydrochlorin <=> NAD(+) + dihydrosirohydrochlorin  (intracellular)
   Genes: Bcoa_0995

9. S-adenosyl-L-methionine:uroporphyrin-III C-methyltransferase, EC 2.1.1.107
   H(+) + 2 S-adenosyl-L-homocysteine + dihydrosirohydrochlorin <=> 2 S-adenosyl-L-methionine + uroporphyrinogen III(8-)  (intracellular)
   Genes: Bcoa_0997

10. coproporphyrinogen-III:S-adenosyl-L-methionine oxidoreductase(decarboxylating), EC 1.3.99.22
   2 CO(2) + 2 5'-deoxyadenosine + protoporphyrinogen(2-) + 2 L-methionine zwitterion <=> 2 S-adenosyl-L-methionine + coproporphyrinogen III(4-)  (intracellular)
   Genes: Bcoa_2759 or MetaCyc_GH5A_2724_MONOMER

11. Uroporphyrinogen-III carboxy-lyase, EC 4.1.1.37
   4 H(+) + uroporphyrinogen III(8-) <=> 4 CO(2) + coproporphyrinogen III(4-)  (intracellular)
   Genes: Bcoa_0404 or MetaCyc_GH5A_403_MONOMER

12. Uroporphyrinogen I carboxy-lyase, EC 4.1.1.37
   4 H(+) + uroporphyrinogen I <=> 4 CO(2) + coproporphyrinogen I  (intracellular)
   Genes: Bcoa_0404

13. Coproporphyrinogen:oxygen oxidoreductase(decarboxylating), EC 1.3.3.3
   2 H(+) + dioxygen + coproporphyrinogen III(4-) <=> 2 CO(2) + 2 H2O + protoporphyrinogen(2-)  (intracellular)
   Genes: Bcoa_2759

14. protoporphyrinogen-IX:oxygen oxidoreductase, EC 1.3.3.4
   3 hydrogen peroxide + Protoporphyrin <=> protoporphyrinogen(2-) + 3 dioxygen  (intracellular)
   Genes: Bcoa_0402 or Bcoa_0474 or MetaCyc_GH5A_401_MONOMER or MetaCyc_GH5A_473_MONOMER

15. protoporphyrinogen IX:menaquinone oxidoreductase, EC 1.3.5.3
   Protoporphyrin + 3 Menaquinol <=> protoporphyrinogen(2-) + 3 Menaquinone  (intracellular)
   Genes: Bcoa_0402 or Bcoa_0474

16. Hydroxymethylbilane hydro-lyase(cyclizing), EC 4.2.1.75
   H2O + uroporphyrinogen III(8-) <=> preuroporphyrinogen(8-)  (intracellular)
   Genes: Bcoa_2616

17. porphobilinogen:(4-[2-carboxyethyl]-3-[carboxymethyl]pyrrol-2-yl)methyltransferase (hydrolysing), EC 2.5.1.61, 4.2.1.24, 4.3.1.8
   H2O + 4 porphobilinogen(1-) <=> 4 NH4(+) + preuroporphyrinogen(8-)  (intracellular)
   Genes: Bcoa_2615

18. 5-aminolevulinate hydro-lyase (adding 5-aminolevulinate and cyclizing; porphobilinogen-forming), EC 4.2.1.24
   H(+) + 2 H2O + porphobilinogen(1-) <=> 2 5-aminolevulinate  (intracellular)
   Genes: Bcoa_2617 or MetaCyc_GH5A_2583_MONOMER

19. R05224, EC 6.3.5.9
   2 H2O + 2 ATP + 2 L-glutamine zwitterion + hydrogenobyrinate <=> 2 H(+) + 2 ADP + 2 L-glutamate + 2 phosphate + hydrogenobyrinate a,c-diamide  (intracellular)
   Genes: MetaCyc_GH5A_36_MONOMER or MetaCyc_GH5A_1277_MONOMER

20. ATP:cob(I)alamin Co-beta-adenosyltransferase, EC 2.5.1.17
   H(+) + ATP + cob(I)alamin <=> triphosphate(4-) + adenosylcobalamin  (intracellular)
   Genes: MetaCyc_GH5A_2102_MONOMER

21. ATP:cobinamide Cobeta-adenosyltransferase, EC 2.5.1.17
   H(+) + cob(I)inamide + ATP <=> triphosphate(4-) + adenosylcobinamide  (intracellular)
   Genes: MetaCyc_GH5A_2102_MONOMER

Subsystem: Porphyrin and chlorophyll metabolism